Porphyrin and chlorophyll metabolism in Lactobacillus ruminis (strain ATCC 27782 / RF3)
Subsystem of Path2Models BMID000000142000, a genome-scale metabolic model of Lactobacillus ruminis (strain ATCC 27782 / RF3). It holds 2 reactions and 3 genes.
The model assigns no subsystems; reactions are grouped by the KEGG pathway of their KEGG reaction, so a group may be only a fragment of its pathway. Arrows are two-way because the pipeline did not curate directions.

1. L-glutamate:tRNA(Glu) ligase (AMP-forming) (MNXR48752_i), EC 6.1.1.17, 6.1.1.24
   ATP + L-glutamate + tRNA(Glu) ⇌ diphosphate(3-) + AMP + L-glutamyl-tRNA(Glu)  (intracellular)
   Genes: gltX [LRC_03990] or MetaCyc_GJVX_425_MONOMER

2. R05225 (MNXR36170_i), EC 6.3.5.10
   4 H(+) + 4 ADP + adenosylcobyrate + 4 L-glutamate + 4 phosphate ⇌ adenosylcob(III)yrinate a,c-diamide + 4 H2O + 4 ATP + 4 L-glutamine zwitterion  (intracellular)
   Genes: MetaCyc_GJVX_1422_MONOMER

Genes: gltX, MetaCyc_GJVX_425_MONOMER, MetaCyc_GJVX_1422_MONOMER